One subsystem of ecKmarx_batch (ecModels, model), a genome-scale metabolic model of an organism that the file does not name: 16 reactions and 11 genes.

1. (S)-Lactate:ferricytochrome-c 2-oxidoreductase, EC 1.1.2.3
   (S)-lactate + 2 ferricytochrome c → 2 ferrocytochrome c + 2 H+ + pyruvate  (mitochondrion)
   Genes: CYB2 [KLMA_10621] or CYB2 [KLMA_30013]

2. 2-Oxopropanal:NADP+ oxidoreductase, EC 1.2.1.49
   H2O + methylglyoxal + NADP(+) → 2 H+ + NADPH + pyruvate  (cytoplasm)
   Genes: KLMA_60481

3. (S)-malate:NAD+ oxidoreductase (decarboxylating), EC 1.1.1.38, 1.1.1.39
   (S)-malate + NAD → CO2 + NADH + pyruvate  (mitochondrion)
   Genes: MAE1 [KLMA_60335]

4. oxaloacetate carboxy-lyase (pyruvate-forming), EC 1.1.1.38, 1.1.1.40, 4.1.1.3
   H+ + oxaloacetate → CO2 + pyruvate  (cytoplasm)
   Genes: MAE1 [KLMA_60335]

5. oxaloacetate carboxy-lyase (pyruvate-forming), EC 1.1.1.38, 1.1.1.40, 4.1.1.3
   H+ + oxaloacetate → CO2 + pyruvate  (mitochondrion)
   Genes: MAE1 [KLMA_60335]

6. Acetyl-CoA hydrolase, EC 3.1.2.1
   acetyl-CoA + H2O → acetate + CoA + H+  (cytoplasm)
   Genes: ACH1 [KLMA_20042]

7. acetyl-CoA:glyoxylate C-acetyltransferase (thioester-hydrolysing, carboxymethyl-forming); (No1)
   acetyl-CoA + glyoxylate + H2O + 1.7253e-06 prot_W0THE4 → (S)-malate + CoA + H+  (cytoplasm)
   Genes: MLS1 [KLMA_60243]

8. (R)-Lactate:ferricytochrome-c 2-oxidoreductase, EC 1.1.2.4
   (R)-lactate + 2 ferricytochrome c → 2 ferrocytochrome c + 2 H+ + pyruvate  (mitochondrion)
   Genes: DLD1 [KLMA_10649] or DLD1 [KLMA_40583] or DLD1 [KLMA_50301] or DLD2 [KLMA_60482]

9. (R)-S-Lactoylglutathione hydrolase, EC 3.1.2.6
   (R)-S-lactoylglutathione + H2O → (R)-lactate + glutathione + H+  (mitochondrion)
   Genes: GLO4 [KLMA_30243]

10. (R)-S-Lactoylglutathione hydrolase (reversible), EC 3.1.2.6
   (R)-lactate + glutathione + H+ → (R)-S-lactoylglutathione + H2O  (mitochondrion)
   Genes: GLO4 [KLMA_30243]

11. (R)-S-Lactoylglutathione methylglyoxal-lyase (isomerizing) (No1)
   (R)-S-lactoylglutathione [mitochondrion] + 3.9146e-06 prot_W0TFA2 [cytoplasm] → glutathione [mitochondrion] + methylglyoxal [mitochondrion]
   Genes: GLO1 [KLMA_60462]

12. (R)-S-Lactoylglutathione methylglyoxal-lyase (isomerizing) (reversible) (No1)
   glutathione [mitochondrion] + methylglyoxal [mitochondrion] + 1.5263e-07 prot_W0TFA2 [cytoplasm] → (R)-S-lactoylglutathione [mitochondrion]
   Genes: GLO1 [KLMA_60462]

13. (R)-Lactaldehyde:NAD+ oxidoreductase (reversible), EC 1.1.1.78, 1.1.1.79
   H+ + methylglyoxal + NADH → (R)-lactaldehyde + NAD  (mitochondrion)
   Genes: GOR1 [KLMA_10097]

14. (R)-Lactaldehyde:NAD+ oxidoreductase, EC 1.1.1.78, 1.1.1.79
   (R)-lactaldehyde + NAD → H+ + methylglyoxal + NADH  (mitochondrion)
   Genes: GOR1 [KLMA_10097]

15. (S)-Lactaldehyde:NADP+ oxidoreductase (reversible), EC 1.2.1.49
   H+ + methylglyoxal + NADPH → (S)-lactaldehyde + NADP(+)  (mitochondrion)
   Genes: ARI1 [KLMA_30018] or KLMA_60481

16. (S)-Lactaldehyde:NADP+ oxidoreductase, EC 1.2.1.49
   (S)-lactaldehyde + NADP(+) → H+ + methylglyoxal + NADPH  (mitochondrion)
   Genes: ARI1 [KLMA_30018] or KLMA_60481

Subsystem: Pyruvate metabolism